SRR9222406.asm1 (Gibbons-Lab/2021_microbiome_course_data): Lipids
Organism: an organism or community that the file does not name
7 reactions and 8 genes.
The model file names no subsystems; reactions are grouped by the subsystem or pathway that their identifiers have in BiGG, VMH, KEGG or MetaCyc, so a group may be only a fragment of its pathway.

reaction | equation | compartment | EC | gene rule | PMID
ACOAD20: Acyl CoA dehydrogenase  2 methylbutnoyl CoA | 2 2-Methylbutanoyl-CoA + O2 -> 2 Trans-2-Methylbut-2-enoyl-CoA + 2 H2O | cytosol | 1.3.99.2 | k141_398_27 | -
ACOAD4_1: Acyl CoA dehydrogenase  decanoyl CoA | Decanoyl CoA + NAD+ <-> Trans-Dec-2-enoyl-CoA + H+ + NADH | cytosol | 1.3.99.3 | k141_398_27 | -
ACOAD5_1: Acyl CoA dehydrogenase  dodecanoyl CoA | Dodecanoyl CoA n C120CoA + NAD+ <-> H+ + NADH + Trans Dodec 2 enoyl CoA | cytosol | - | k141_398_27 | -
ECOAH5_1: 3 hydroxyacyl CoA dehydratase  3 hydroxydodecanoyl CoA | (S)-3-Hydroxydodecanoyl-CoA <-> H2O + Trans Dodec 2 enoyl CoA | cytosol | 4.2.1.17, 4.2.1.74 | k141_429_126 | -
ACOAD7: Acyl-CoA dehydrogenase (hexadecanoyl-CoA) | NAD+ + Palmitoyl-CoA (n-C16:0CoA) <-> H+ + Trans-Hexadec-2-enoyl-CoA + NADH | cytosol | - | k141_398_27 | -
ECOAH1_1: 3 hydroxyacyl CoA dehydratase  3 hydroxybutanoyl CoA | S 3 Hydroxybutyryl CoA <-> Crotonoyl-CoA + H2O | cytosol | 4.2.1.150, 4.2.1.17, 4.2.1.55 | k141_429_126 | -
KAS2: B-ketoacyl synthetase (n-C14:0) | Acetyl-CoA + 17 H+ + 6 Malonyl CoA + 12 NADPH -> 6 CO2 + 7 CoA + 5 H2O + 12 NADP+ + Tetradecanoate (n-C14:0) | cytosol | 2.3.1.41 | (k141_330_29 and k141_331_106 and k141_478_381 and k141_696_95) or (k141_330_29 and k141_331_106 and k141_478_381 and k141_683_28 and k141_696_95 and k141_767_58) | -